One subsystem of Lactobacillus johnsonii strain 987_LJOH (Tjmoutinho/Lactobacillus), a genome-scale metabolic model of Lactobacillus johnsonii: 18 reactions and 29 genes.
The model file names no subsystems; reactions are grouped by the subsystem or pathway that their identifiers have in BiGG, VMH, KEGG or MetaCyc, so a group may be only a fragment of its pathway.

reaction | equation | compartment | EC | gene rule | PMID
ATP:oxaloacetate carboxy-lyase (transphosphorylating;phosphoenolpyruvate-forming) | ATP + Oxaloacetate -> ADP + CO2 + Phosphoenolpyruvate | cytosol | 4.1.1.49 | 33959_._146_._peg_._1683 | -
ITP:oxaloacetate carboxy-lyase (adding ITP; phosphoenolpyruvate-forming) | Oxaloacetate + ITP <-> CO2 + Phosphoenolpyruvate + IDP | cytosol | 4.1.1.32 | 33959_._146_._peg_._985 | -
ATP:pyruvate 2-O-phosphotransferase | ATP + Pyruvate <-> ADP + Phosphoenolpyruvate + H+ | cytosol | 2.7.1.40 | 33959_._146_._peg_._1174 | -
2-phospho-D-glycerate hydro-lyase (phosphoenolpyruvate-forming) | 2-Phospho-D-glycerate <-> H2O + Phosphoenolpyruvate | cytosol | 4.2.1.11 | 33959_._146_._peg_._1364 or 33959_._146_._peg_._957 | -
Salicin 6-phosphate glucohydrolase | H2O + Salicin-6P -> beta-D-Glucose 6-phosphate + Saligenin | cytosol | 3.2.1.86 | (33959_._146_._peg_._1149 or 33959_._146_._peg_._1635 or 33959_._146_._peg_._1641 or 33959_._146_._peg_._1646 or 33959_._146_._peg_._1998 or 33959_._146_._peg_._206 or 33959_._146_._peg_._279 or 33959_._146_._peg_._622) or (33959_._146_._peg_._1149 or 33959_._146_._peg_._1635 or 33959_._146_._peg_._1641 or 33959_._146_._peg_._1646 or 33959_._146_._peg_._1998 or 33959_._146_._peg_._206 or 33959_._146_._peg_._279 or 33959_._146_._peg_._622) | -
beta-D-Glucose 6-phosphate ketol-isomerase | beta-D-Glucose 6-phosphate <-> D-fructose-6-phosphate | cytosol | 5.3.1.9 | 33959_._146_._peg_._1009 | -
alpha-D-Glucose 6-phosphate ketol-isomerase | D-glucose-6-phosphate <-> beta-D-Glucose 6-phosphate | cytosol | 5.1.3.15, 5.3.1.9 | 33959_._146_._peg_._1009 | -
D-Glyceraldehyde-3-phosphate:NAD+ oxidoreductase(phosphorylating) | NAD + Phosphate + Glyceraldehyde3-phosphate <-> NADH + H+ + 1,3-Bisphospho-D-glycerate | cytosol | 1.2.1.12, 1.2.1.59 | 33959_._146_._peg_._954 | -
ATP:3-phospho-D-glycerate 1-phosphotransferase | ATP + 3-Phosphoglycerate <-> ADP + 1,3-Bisphospho-D-glycerate | cytosol | 2.7.2.3 | 33959_._146_._peg_._955 | -
GTP:oxaloacetate carboxy-lyase (adding GTP;phosphoenolpyruvate-forming) | Oxaloacetate + GTP -> CO2 + GDP + Phosphoenolpyruvate | cytosol | 4.1.1.32 | 33959_._146_._peg_._985 | -
(S)-Lactate:NAD+ oxidoreductase | NAD + L-Lactate <-> NADH + Pyruvate + H+ | cytosol | 1.1.1.27 | (33959_._146_._peg_._1377 or 33959_._146_._peg_._272 or 33959_._146_._peg_._463 or 33959_._146_._peg_._901) or (33959_._146_._peg_._1377 or 33959_._146_._peg_._272 or 33959_._146_._peg_._463 or 33959_._146_._peg_._901) | -
pyruvate:thiamin diphosphate acetaldehydetransferase (decarboxylating) | Pyruvate + TPP + H+ -> CO2 + 2-Hydroxyethyl-ThPP | cytosol | 1.2.4.1, 2.2.1.6, 4.1.1.1 | 33959_._146_._peg_._1231 | -
D-glyceraldehyde-3-phosphate aldose-ketose-isomerase | Glyceraldehyde3-phosphate <-> Glycerone-phosphate | cytosol | 5.3.1.1 | 33959_._146_._peg_._956 | -
Arbutin 6-phosphate glucohydrolase | H2O + Arbutin-6P -> Quinol + beta-D-Glucose 6-phosphate | cytosol | 3.2.1.86 | (33959_._146_._peg_._1149 or 33959_._146_._peg_._1635 or 33959_._146_._peg_._1641 or 33959_._146_._peg_._1646 or 33959_._146_._peg_._1998 or 33959_._146_._peg_._206 or 33959_._146_._peg_._279 or 33959_._146_._peg_._622) or (33959_._146_._peg_._1149 or 33959_._146_._peg_._1635 or 33959_._146_._peg_._1641 or 33959_._146_._peg_._1646 or 33959_._146_._peg_._1998 or 33959_._146_._peg_._206 or 33959_._146_._peg_._279 or 33959_._146_._peg_._622) | -
2-Phospho-D-glycerate 2,3-phosphomutase | 2-Phospho-D-glycerate <-> 3-Phosphoglycerate | cytosol | 5.4.2.1, 5.4.2.11, 5.4.2.12 | 33959_._146_._peg_._1666 or 33959_._146_._peg_._194 | -
Ethanol:NAD+ oxidoreductase | NAD + Ethanol <-> NADH + H+ + Acetaldehyde | cytosol | 1.1.1.1, 1.1.1.71 | (33959_._146_._peg_._1224 or 33959_._146_._peg_._1244 or 33959_._146_._peg_._1883) or (33959_._146_._peg_._1224 or 33959_._146_._peg_._1244 or 33959_._146_._peg_._1883) | -
alpha-D-Glucose 1-phosphate 1,6-phosphomutase | Glucose-1-phosphate <-> D-glucose-6-phosphate | cytosol | 5.4.2.2, 5.4.2.5 | 33959_._146_._peg_._1615 | -
D-glucose 1-epimerase | D-Glucose <-> beta-D-Glucose | cytosol | 5.1.3.3 | 33959_._146_._peg_._943 | -

Genes: 33959_._146_._peg_._1683, 33959_._146_._peg_._985, 33959_._146_._peg_._1174, 33959_._146_._peg_._1149, 33959_._146_._peg_._1635, 33959_._146_._peg_._1641, 33959_._146_._peg_._1646, 33959_._146_._peg_._1998, 33959_._146_._peg_._206, 33959_._146_._peg_._279, 33959_._146_._peg_._622, 33959_._146_._peg_._954, 33959_._146_._peg_._1009, 33959_._146_._peg_._1377, 33959_._146_._peg_._272, 33959_._146_._peg_._463, 33959_._146_._peg_._901, 33959_._146_._peg_._956, 33959_._146_._peg_._955, 33959_._146_._peg_._1666, 33959_._146_._peg_._194, 33959_._146_._peg_._1224, 33959_._146_._peg_._1244, 33959_._146_._peg_._1883, 33959_._146_._peg_._1231, 33959_._146_._peg_._1364, 33959_._146_._peg_._957, 33959_._146_._peg_._1615, 33959_._146_._peg_._943

Subsystem: Glycolysis / Gluconeogenesis